Sulfur cycle - Haematobacter massiliensis
KEGG pathway hml01320
Organism: Haematobacter massiliensis (Prokaryotes > Bacteria > Alphaproteobacteria > Haematobacter)
Derived from the reference map by orthology, which does not show that the pathway is active here.
Class: Pathway map

Reactions
* Sulfate => Adenylyl sulfate. ATP + Sulfate <=> Diphosphate + Adenylyl sulfate (R00529, EC 2.7.7.4). Catalysed by sulfate adenylyltransferase: HmaOT1_04765.
* 3'-Phosphoadenylyl sulfate => Sulfite. Thioredoxin + 3'-Phosphoadenylyl sulfate <=> Thioredoxin disulfide + Sulfite + Adenosine 3',5'-bisphosphate (R02021, EC 1.8.4.8). Catalysed by phosphoadenosine phosphosulfate reductase: HmaOT1_02155.
* Sulfite => Hydrogen sulfide. Hydrogen sulfide + 3 NADP+ + 3 H2O <=> Sulfite + 3 NADPH + 3 H+ (R00858, EC 1.8.1.2). Catalysed by sulfite reductase (NADPH) hemoprotein beta-component: HmaOT1_02160.
* Hydrogen sulfide => L-Cysteine. O-Acetyl-L-serine + Hydrogen sulfide <=> L-Cysteine + Acetate (R00897, EC 2.5.1.47). Catalysed by cysteine synthase: HmaOT1_08530, HmaOT1_15090.

Modules complete in this genome
* Cysteine biosynthesis, serine => cysteine (M00021)
